One subsystem of AGORA2 Staphylococcus aureus M0978, a genome-scale metabolic model of Staphylococcus aureus M0978, version 2.01: 3 reactions and 1 gene.

1. salicylate,NADH:oxygen oxidoreductase, EC 1.14.13.1
   4-Hydroxymethylsalicylate + 2 proton + Nicotinamide adenine dinucleotide - reduced + O2 → 4-Hydroxymethylcatechol + Carbon dioxide + Water + Nicotinamide adenine dinucleotide  (cytosol)
   Genes: WUO_RS13665

2. salicylate,NADH:oxygen oxidoreductase, EC 1.14.13.1
   2 proton + m-Cresotic acid + Nicotinamide adenine dinucleotide - reduced + O2 → 4-Methylcatechol + Carbon dioxide + Water + Nicotinamide adenine dinucleotide  (cytosol)
   Genes: WUO_RS13665

3. salicylate,NADH:oxygen oxidoreductase, EC 1.14.13.1
   3-Methylsalicylate + 2 proton + Nicotinamide adenine dinucleotide - reduced + O2 → 3-Methylcatechol + Carbon dioxide + Water + Nicotinamide adenine dinucleotide  (cytosol)
   Genes: WUO_RS13665

Subsystem: Naphthalene degradation